Pathway: Biosynthesis of secondary metabolites - Rhodococcus sp. P1Y (part 3 of 3)
KEGG pathway rhop01110
Organism: Rhodococcus sp. P1Y (Prokaryotes > Bacteria > Actinomycetota > Rhodococcus)
Genes are placed on KEGG's reference pathway by orthology. The organism may not use every step.

## Further reactions
- D-Glyceraldehyde 3-phosphate <=> 3-Phospho-D-glyceroyl phosphate. D-Glyceraldehyde 3-phosphate + Orthophosphate + NAD+ <=> 3-Phospho-D-glyceroyl phosphate + NADH + H+ (R01061, EC 1.2.1.12). Catalysed by glyceraldehyde 3-phosphate dehydrogenase (phosphorylating): gap (D8W71_16595).
- D-Glyceraldehyde 3-phosphate + D-Fructose 6-phosphate <=> D-Erythrose 4-phosphate + D-Xylulose 5-phosphate. D-Fructose 6-phosphate + D-Glyceraldehyde 3-phosphate <=> D-Erythrose 4-phosphate + D-Xylulose 5-phosphate (R01067, EC 2.2.1.1). Catalysed by transketolase: D8W71_04515, D8W71_16645.
- D-Glyceraldehyde 3-phosphate + Sedoheptulose 7-phosphate <=> D-Xylulose 5-phosphate + D-Ribose 5-phosphate. Sedoheptulose 7-phosphate + D-Glyceraldehyde 3-phosphate <=> D-Ribose 5-phosphate + D-Xylulose 5-phosphate (R01641, EC 2.2.1.1). Catalysed by transketolase: D8W71_04515, D8W71_16645.
- D-Ribose 5-phosphate <=> 5-Phospho-alpha-D-ribose 1-diphosphate. ATP + D-Ribose 5-phosphate <=> AMP + 5-Phospho-alpha-D-ribose 1-diphosphate (R01049, EC 2.7.6.1). Catalysed by ribose-phosphate pyrophosphokinase: D8W71_11095.
- D-Ribose 5-phosphate <=> D-Ribulose 5-phosphate (R01056, EC 5.3.1.6). Catalysed by ribose 5-phosphate isomerase B: D8W71_20075, D8W71_23115.
- D-Glyceraldehyde 3-phosphate + Sedoheptulose 7-phosphate <=> D-Erythrose 4-phosphate + D-Fructose 6-phosphate. Sedoheptulose 7-phosphate + D-Glyceraldehyde 3-phosphate <=> D-Erythrose 4-phosphate + D-Fructose 6-phosphate (R08575, EC 2.2.1.2). Catalysed by transaldolase: tal (D8W71_16640).
- D-Fructose 6-phosphate <=> D-Fructose 1,6-bisphosphate. D-Fructose 1,6-bisphosphate + H2O <=> D-Fructose 6-phosphate + Orthophosphate (R00762, EC 3.1.3.11). Catalysed by fructose-1,6-bisphosphatase II: glpX (D8W71_24320).
- D-Fructose 6-phosphate <=> D-Fructose 1,6-bisphosphate. Diphosphate + D-Fructose 6-phosphate <=> Orthophosphate + D-Fructose 1,6-bisphosphate (R00764, EC 2.7.1.90). Catalysed by ATP-dependent phosphofructokinase / diphosphate-dependent phosphofructokinase: D8W71_14675.
- L-2-Aminoadipate <=> 2-Oxoadipate. L-2-Aminoadipate + 2-Oxoglutarate <=> 2-Oxoadipate + L-Glutamate (R01939, EC 2.6.1.39). Catalysed by 2-aminoadipate transaminase: D8W71_13610, D8W71_19855.
- 2-Oxoadipate <=> Glutaryl-CoA. 2-Oxoadipate + CoA + NAD+ <=> Glutaryl-CoA + CO2 + NADH + H+ (R01933, EC 1.2.1.-). Catalysed by dihydrolipoyl dehydrogenase: lpdA.
- Glutaryl-CoA <=> Crotonoyl-CoA. Glutaryl-CoA + Electron-transferring flavoprotein <=> Crotonoyl-CoA + Reduced electron-transferring flavoprotein + CO2 (R02488, EC 1.3.8.6). Catalysed by glutaryl-CoA dehydrogenase: D8W71_12505, D8W71_13470.
- Indole <=> L-Tryptophan. L-Serine + Indole <=> L-Tryptophan + H2O (R00674, EC 4.2.1.20). Catalysed by tryptophan synthase alpha chain: D8W71_18395; tryptophan synthase beta chain: trpB.
- L-Arginine <=> Urea + L-Ornithine. L-Arginine + H2O <=> L-Ornithine + Urea (R00551, EC 3.5.3.1). Catalysed by arginase: D8W71_25665.
- Urea <=> Urea-1-carboxylate. ATP + Urea + HCO3- <=> ADP + Orthophosphate + Urea-1-carboxylate (R00774, EC 6.3.4.6). Catalysed by urea/guanidine carboxylase: D8W71_04570.
- Urea-1-carboxylate <=> CO2. Urea-1-carboxylate + H2O <=> 2 CO2 + 2 Ammonia (R00005, EC 3.5.1.54). Catalysed by allophanate hydrolase: atzF (D8W71_04565).
- L-Arginine <=> L-Citrulline. L-Arginine + H2O <=> L-Citrulline + Ammonia (R00552, EC 3.5.3.6). Catalysed by arginine deiminase: D8W71_10895.
- Agmatine <=> N-Carbamoylputrescine. Agmatine + H2O <=> N-Carbamoylputrescine + Ammonia (R01416, EC 3.5.3.12). Catalysed by agmatine deiminase: D8W71_07855.
- Propanoyl-CoA <=> (S)-Methylmalonyl-CoA. ATP + Propanoyl-CoA + HCO3- <=> ADP + Orthophosphate + (S)-Methylmalonyl-CoA (R01859, EC 6.4.1.3). Catalysed by acetyl-CoA/propionyl-CoA/long-chain acyl-CoA carboxylase, biotin carboxylase, biotin carboxyl carrier protein: D8W71_01540, D8W71_13765; acetyl-CoA/propionyl-CoA carboxylase carboxyl transferase subunit: D8W71_19335; propionyl-CoA/long-chain acyl-CoA carboxylase carboxyl transferase subunit: D8W71_13830; acyl-CoA carboxylase epsilon subunit: D8W71_13825.
- Prephenate <=> 3-(4-Hydroxyphenyl)pyruvate. Prephenate + NAD+ <=> 3-(4-Hydroxyphenyl)pyruvate + CO2 + NADH + H+ (R01728, EC 1.3.1.12). Catalysed by prephenate dehydrogenase: D8W71_01225.
- Isocitrate <=> Oxalosuccinate. Isocitrate + NADP+ <=> Oxalosuccinate + NADPH + H+ (R01899, EC 1.1.1.42). Catalysed by isocitrate dehydrogenase: D8W71_22345.
- Oxalosuccinate <=> 2-Oxoglutarate. Oxalosuccinate <=> 2-Oxoglutarate + CO2 (R00268, EC 1.1.1.42). Catalysed by isocitrate dehydrogenase: D8W71_22345.
- (S)-Malate <=> Oxaloacetate. (S)-Malate + Quinone <=> Oxaloacetate + Hydroquinone (R00361, EC 1.1.5.4). Catalysed by malate dehydrogenase (quinone): mqo (D8W71_04210), mqo (D8W71_15190).
- (S)-Malate <=> Fumarate. (S)-Malate <=> Fumarate + H2O (R01082, EC 4.2.1.2). Catalysed by fumarate hydratase, class II: D8W71_24325.
- D-Glucose 1-phosphate <=> alpha-D-Glucose 6-phosphate (R00959, EC 5.4.2.2). Catalysed by phosphoglucomutase: D8W71_14390.
- alpha-D-Glucose 6-phosphate <=> beta-D-Glucose 6-phosphate (R02739, EC 5.3.1.9). Catalysed by glucose-6-phosphate isomerase: D8W71_10465.
- beta-D-Glucose 6-phosphate <=> D-Glucono-1,5-lactone 6-phosphate. beta-D-Glucose 6-phosphate + NADP+ <=> D-Glucono-1,5-lactone 6-phosphate + NADPH + H+ (R02736, EC 1.1.1.363, 1.1.1.49). Catalysed by glucose-6-phosphate 1-dehydrogenase: zwf (D8W71_15590), D8W71_16635, D8W71_25715.
- D-Glucono-1,5-lactone 6-phosphate <=> 6-Phospho-D-gluconate. D-Glucono-1,5-lactone 6-phosphate + H2O <=> 6-Phospho-D-gluconate (R02035, EC 3.1.1.31). Catalysed by 6-phosphogluconolactonase: pgl (D8W71_16625).
- 6-Phospho-D-gluconate <=> D-Ribulose 5-phosphate. 6-Phospho-D-gluconate + NADP+ <=> D-Ribulose 5-phosphate + CO2 + NADPH + H+ (R01528, EC 1.1.1.44). Catalysed by 6-phosphogluconate dehydrogenase: gnd (D8W71_03585), gndA (D8W71_17530).
- 6-Phospho-D-gluconate <=> D-Ribulose 5-phosphate. 6-Phospho-D-gluconate + NAD+ <=> D-Ribulose 5-phosphate + CO2 + NADH + H+ (R10221, EC 1.1.1.343). Catalysed by 6-phosphogluconate dehydrogenase: gnd, gndA.
- beta-D-Glucose 6-phosphate <=> D-Glucono-1,5-lactone 6-phosphate. beta-D-Glucose 6-phosphate + NAD+ <=> D-Glucono-1,5-lactone 6-phosphate + NADH + H+ (R10907, EC 1.1.1.363). Catalysed by glucose-6-phosphate 1-dehydrogenase: zwf, D8W71_16635, D8W71_25715.
- alpha-D-Glucose 6-phosphate <=> beta-D-Fructose 6-phosphate (R02740, EC 5.3.1.9). Catalysed by glucose-6-phosphate isomerase: D8W71_10465.
- alpha-D-Glucose 6-phosphate <=> D-Fructose 6-phosphate (R13199, EC 5.3.1.9). Catalysed by glucose-6-phosphate isomerase: D8W71_10465.
- D-Glucose 1-phosphate <=> D-Glucose 6-phosphate (R08639, EC 5.4.2.2). Catalysed by phosphoglucomutase: D8W71_14390.
- D-Glucose 6-phosphate <=> D-Glucose. ATP + D-Glucose <=> ADP + D-Glucose 6-phosphate (R00299, EC 2.7.1.2). Catalysed by glucokinase: D8W71_05895, D8W71_18860.
- D-Gluconic acid <=> 6-Phospho-D-gluconate. ATP + D-Gluconic acid <=> ADP + 6-Phospho-D-gluconate (R01737, EC 2.7.1.12). Catalysed by gluconokinase: D8W71_26980.
- D-Glucose 6-phosphate <=> D-Fructose 6-phosphate (R00771, EC 5.3.1.9). Catalysed by glucose-6-phosphate isomerase: D8W71_10465.
- D-Glucose 6-phosphate <=> 1D-myo-Inositol 3-phosphate (R07324, EC 5.5.1.4). Catalysed by myo-inositol-1-phosphate synthase: D8W71_03940.
- 1D-myo-Inositol 3-phosphate <=> myo-Inositol. 1D-myo-Inositol 3-phosphate + H2O <=> myo-Inositol + Orthophosphate (R01187, EC 3.1.3.25). Catalysed by myo-inositol-1(or 4)-monophosphatase: D8W71_15960, D8W71_18440.
- myo-Inositol <=> 2,4,6/3,5-Pentahydroxycyclohexanone. myo-Inositol + NAD+ <=> 2,4,6/3,5-Pentahydroxycyclohexanone + NADH + H+ (R01183, EC 1.1.1.18). Catalysed by myo-inositol 2-dehydrogenase / D-chiro-inositol 1-dehydrogenase: D8W71_00515, D8W71_13440, D8W71_13450, D8W71_17695.
- Starch <=> D-Glucose 1-phosphate. Starch + Orthophosphate <=> Amylose + D-Glucose 1-phosphate (R02111, EC 2.4.1.1). Catalysed by glycogen phosphorylase: D8W71_21420; 4-alpha-glucanotransferase: malQ (D8W71_19995).
- Starch <=> Maltose + Dextrin. Starch <=> Dextrin + Maltose (R02112, EC 3.2.1.133). Catalysed by cyclomaltodextrinase / maltogenic alpha-amylase / neopullulanase: D8W71_04770.
- Maltodextrin <=> Maltose. Maltodextrin + H2O <=> Maltose (R11262, EC 3.2.1.133). Catalysed by cyclomaltodextrinase / maltogenic alpha-amylase / neopullulanase: D8W71_04770.
- alpha,alpha-Trehalose <=> D-Glucose. alpha,alpha-Trehalose + H2O <=> 2 D-Glucose (R00010, EC 3.2.1.28). Catalysed by alpha,alpha-trehalase: D8W71_19730.
- L-Homoserine <=> O-Succinyl-L-homoserine. Succinyl-CoA + L-Homoserine <=> CoA + O-Succinyl-L-homoserine (R01777, EC 2.3.1.46). Catalysed by homoserine O-acetyltransferase/O-succinyltransferase: D8W71_13310.
- O-Succinyl-L-homoserine <=> Succinate + L-Cystathionine. O-Succinyl-L-homoserine + L-Cysteine <=> L-Cystathionine + Succinate (R03260, EC 2.5.1.48). Catalysed by cystathionine gamma-synthase: D8W71_12510.
- Succinate <=> Succinyl-CoA. ATP + Succinate + CoA <=> ADP + Orthophosphate + Succinyl-CoA (R00405, EC 6.2.1.5). Catalysed by succinyl-CoA synthetase alpha subunit: sucD (D8W71_10520); succinyl-CoA synthetase beta subunit: D8W71_10515.
- Succinate <=> Fumarate. Quinone + Succinate <=> Hydroquinone + Fumarate (R02164, EC 1.3.5.1). Catalysed by succinate dehydrogenase flavoprotein subunit: D8W71_01595, D8W71_13480; succinate dehydrogenase iron-sulfur subunit: D8W71_13475; succinate dehydrogenase cytochrome b subunit: sdhC (D8W71_13490); succinate dehydrogenase membrane anchor subunit: D8W71_13485.
- L-Threonine <=> Glycine. L-Threonine <=> Glycine + Acetaldehyde (R00751, EC 4.1.2.48). Catalysed by threonine aldolase: D8W71_09080.
- L-Threonine <=> 2-Oxobutanoate. L-Threonine <=> 2-Oxobutanoate + Ammonia (R00996, EC 4.3.1.19). Catalysed by threonine dehydratase: ilvA, D8W71_24410.
- gamma-Carotene <=> Chlorobactene. gamma-Carotene + 2 Acceptor <=> Chlorobactene + 2 Reduced acceptor (R07541, EC 1.3.99.39). Catalysed by carotenoid phi-ring synthase / carotenoid chi-ring synthase: D8W71_03070.
- beta-Citronellol <=> (R)-(+)-Citronellal. beta-Citronellol + NAD+ <=> (R)-(+)-Citronellal + NADH + H+ (R10125, EC 1.1.1.-). Catalysed by citronellol/citronellal dehydrogenase: D8W71_21240.
- Fe-coproporphyrin III <=> Coproporphyrin III. Fe-coproporphyrin III + 2 H+ <=> Coproporphyrin III + Fe2+ (R11329, EC 4.99.1.9). Catalysed by protoporphyrin/coproporphyrin ferrochelatase: D8W71_16785.
- Aminofructose 6-phosphate <=> Iminoerythrose 4-phosphate. Aminofructose 6-phosphate + D-Ribose 5-phosphate <=> Iminoerythrose 4-phosphate + Sedoheptulose 7-phosphate (R06590, EC 2.2.1.1). Catalysed by transketolase: D8W71_04515, D8W71_16645.
- Cadaverine <=> 5-Aminopentanal. Cadaverine + H2O + Oxygen <=> 5-Aminopentanal + Ammonia + Hydrogen peroxide (R06740, EC 1.4.3.21). Catalysed by primary-amine oxidase: D8W71_11795, D8W71_22105, D8W71_25535.
- AMP <=> ADP. ATP + AMP <=> 2 ADP (R00127, EC 2.7.4.3). Catalysed by adenylate kinase: D8W71_12920.
- IMP <=> 1-(5'-Phosphoribosyl)-5-formamido-4-imidazolecarboxamide. IMP + H2O <=> 1-(5'-Phosphoribosyl)-5-formamido-4-imidazolecarboxamide (R01127, EC 3.5.4.10). Catalysed by phosphoribosylaminoimidazolecarboxamide formyltransferase / IMP cyclohydrolase: purH (D8W71_10550).
- IMP <=> Xanthosine 5'-phosphate. IMP + NAD+ + H2O <=> Xanthosine 5'-phosphate + NADH + H+ (R01130, EC 1.1.1.205). Catalysed by IMP dehydrogenase: guaB (D8W71_13165), D8W71_13170.
- Xanthosine 5'-phosphate <=> Xanthine. Xanthosine 5'-phosphate + Diphosphate <=> Xanthine + 5-Phospho-alpha-D-ribose 1-diphosphate (R02142, EC 2.4.2.8). Catalysed by hypoxanthine phosphoribosyltransferase: hpt (D8W71_27245).
- Xanthosine 5'-phosphate <=> Xanthosine. Xanthosine 5'-phosphate + H2O <=> Xanthosine + Orthophosphate (R02719, EC 3.1.3.5). Catalysed by 5'-nucleotidase: D8W71_26275.
- Xanthosine <=> Xanthine. Xanthosine + H2O <=> Xanthine + D-Ribose (R02143, EC 3.2.2.1). Catalysed by purine nucleosidase: D8W71_16840.
- Xanthosine <=> Xanthine. Xanthosine + Orthophosphate <=> Xanthine + alpha-D-Ribose 1-phosphate (R02297, EC 2.4.2.1). Catalysed by purine-nucleoside phosphorylase: D8W71_13580.
- L-Asparagine <=> L-Aspartate. L-Asparagine + H2O <=> L-Aspartate + Ammonia (R00485, EC 3.5.1.1). Catalysed by L-asparaginase: D8W71_25735.
- Sulfate <=> Adenylyl sulfate. ATP + Sulfate <=> Diphosphate + Adenylyl sulfate (R00529, EC 2.7.7.4). Catalysed by bifunctional enzyme CysN/CysC: cysC (D8W71_22955); sulfate adenylyltransferase subunit 1: D8W71_19685; sulfate adenylyltransferase subunit 2: D8W71_19680, cysD (D8W71_22960).
- L-Asparagine <=> L-Aspartate. ATP + L-Aspartate + L-Glutamine + H2O <=> AMP + Diphosphate + L-Asparagine + L-Glutamate (R00578, EC 6.3.5.4). Catalysed by asparagine synthase (glutamine-hydrolysing): asnB (D8W71_18970).
- N-Acetylornithine <=> L-Ornithine. N-Acetylornithine + H2O <=> Acetate + L-Ornithine (R00669, EC 3.5.1.16). Catalysed by acetylornithine deacetylase: D8W71_19850.
- Ethanol <=> Acetaldehyde. Ethanol + NADP+ <=> Acetaldehyde + NADPH + H+ (R00746, EC 1.1.1.2). Catalysed by alcohol dehydrogenase (NADP+): D8W71_04595, D8W71_25495.
- Ethanol <=> Acetaldehyde. Ethanol + NAD+ <=> Acetaldehyde + NADH + H+ (R00754, EC 1.1.1.1). Catalysed by S-(hydroxymethyl)glutathione dehydrogenase / alcohol dehydrogenase: D8W71_19355; alcohol dehydrogenase, propanol-preferring: D8W71_20415.
- 5-Phosphoribosylamine <=> 5-Phospho-alpha-D-ribose 1-diphosphate. 5-Phosphoribosylamine + Diphosphate + L-Glutamate <=> L-Glutamine + 5-Phospho-alpha-D-ribose 1-diphosphate + H2O (R01072, EC 2.4.2.14). Catalysed by amidophosphoribosyltransferase: D8W71_09395.
- L-Leucine <=> 4-Methyl-2-oxopentanoate. L-Leucine + H2O + NAD+ <=> 4-Methyl-2-oxopentanoate + Ammonia + NADH + H+ (R01088, EC 1.4.1.9). Catalysed by leucine dehydrogenase: D8W71_07730.
- L-Leucine <=> 4-Methyl-2-oxopentanoate. L-Leucine + 2-Oxoglutarate <=> 4-Methyl-2-oxopentanoate + L-Glutamate (R01090, EC 2.6.1.42). Catalysed by branched-chain amino acid aminotransferase: D8W71_02970, D8W71_19010.
- Butanoyl-CoA <=> Crotonoyl-CoA. Butanoyl-CoA + FAD <=> FADH2 + Crotonoyl-CoA (R01175, EC 1.3.3.6, 1.3.8.7). Catalysed by acyl-CoA oxidase: D8W71_25160; acyl-CoA dehydrogenase: D8W71_00475, D8W71_01460, D8W71_07340, D8W71_08240, D8W71_14295, D8W71_15275, D8W71_24520, D8W71_26610, D8W71_26685.
- alpha-D-Glucose <=> beta-D-Glucose (R01602, EC 5.1.3.3). Catalysed by aldose 1-epimerase: D8W71_09970.
- beta-D-Glucose <=> beta-D-Glucose 6-phosphate. ATP + beta-D-Glucose <=> ADP + beta-D-Glucose 6-phosphate (R01600, EC 2.7.1.2). Catalysed by glucokinase: D8W71_05895, D8W71_18860.
- beta-D-Glucose <=> beta-D-Glucose 6-phosphate. Polyphosphate + beta-D-Glucose <=> Polyphosphate + beta-D-Glucose 6-phosphate (R02187, EC 2.7.1.63). Catalysed by polyphosphate glucokinase: D8W71_15955.
- Apo-[acyl-carrier protein] <=> Acyl-carrier protein. CoA + Apo-[acyl-carrier protein] <=> Adenosine 3',5'-bisphosphate + Acyl-carrier protein (R01625, EC 2.7.8.7). Catalysed by holo-[acyl-carrier protein] synthase: D8W71_21335; enterobactin synthetase component D / holo-[acyl-carrier protein] synthase: D8W71_15360.
- alpha-D-Glucose <=> alpha-D-Glucose 6-phosphate. ATP + alpha-D-Glucose <=> ADP + alpha-D-Glucose 6-phosphate (R01786, EC 2.7.1.2). Catalysed by glucokinase: D8W71_05895, D8W71_18860.
- (S)-3-Hydroxybutanoyl-CoA <=> Acetoacetyl-CoA. (S)-3-Hydroxybutanoyl-CoA + NAD+ <=> Acetoacetyl-CoA + NADH + H+ (R01975, EC 1.1.1.35). Catalysed by 3-hydroxyacyl-CoA dehydrogenase / enoyl-CoA hydratase / 3-hydroxybutyryl-CoA epimerase: D8W71_01025.
- alpha-D-Glucose <=> alpha-D-Glucose 6-phosphate. Polyphosphate + alpha-D-Glucose <=> Polyphosphate + alpha-D-Glucose 6-phosphate (R02189, EC 2.7.1.63). Catalysed by polyphosphate glucokinase: D8W71_15955.
- N-Acetylornithine <=> N-Acetyl-L-glutamate 5-semialdehyde. N-Acetylornithine + 2-Oxoglutarate <=> N-Acetyl-L-glutamate 5-semialdehyde + L-Glutamate (R02283, EC 2.6.1.11). Catalysed by acetylornithine/N-succinyldiaminopimelate aminotransferase: D8W71_18110.
- Prunasin <=> Mandelonitrile. Prunasin + H2O <=> Mandelonitrile + D-Glucose (R02558, EC 3.2.1.21). Catalysed by beta-glucosidase: D8W71_08275.
- Long-chain acyl-CoA <=> Long-chain alcohol. Long-chain acyl-CoA + 2 NADPH + 2 H+ <=> Long-chain alcohol + 2 NADP+ + CoA (R10104, EC 1.2.1.84). Catalysed by alcohol-forming fatty acyl-CoA reductase: D8W71_13250.
- Long-chain alcohol <=> Wax ester. Long-chain acyl-CoA + Long-chain alcohol <=> CoA + Wax ester (R13459, EC 2.3.1.75). Catalysed by wax synthase / diacylglycerol O-acyltransferase: D8W71_10940, D8W71_14000.
- (R,R)-Butane-2,3-diol <=> (R)-Acetoin. (R,R)-Butane-2,3-diol + NAD+ <=> (R)-Acetoin + NADH + H+ (R02946, EC 1.1.1.4). Catalysed by (R,R)-butanediol dehydrogenase / meso-butanediol dehydrogenase / diacetyl reductase: D8W71_00430, D8W71_21805; meso-butanediol dehydrogenase / (S,S)-butanediol dehydrogenase / diacetyl reductase: D8W71_00425.
- Prunasin <=> Amygdalin. Prunasin + D-Glucose <=> Amygdalin + H2O (R02985, EC 3.2.1.21). Catalysed by beta-glucosidase: D8W71_08275.
- (S)-3-Hydroxybutanoyl-CoA <=> Crotonoyl-CoA. (S)-3-Hydroxybutanoyl-CoA <=> Crotonoyl-CoA + H2O (R03026, EC 4.2.1.150, 4.2.1.17). Catalysed by enoyl-CoA hydratase: D8W71_14555; short-chain-enoyl-CoA hydratase: D8W71_11560; 3-hydroxyacyl-CoA dehydrogenase / enoyl-CoA hydratase / 3-hydroxybutyryl-CoA epimerase: D8W71_01025.
- (S)-2-Methylbutanoyl-CoA <=> 2-Methylbut-2-enoyl-CoA. (S)-2-Methylbutanoyl-CoA + Acceptor <=> 2-Methylbut-2-enoyl-CoA + Reduced acceptor (R03172, EC 1.3.8.5, 1.3.8.7). Catalysed by acyl-CoA dehydrogenase: D8W71_00475, D8W71_01460, D8W71_07340, D8W71_08240, D8W71_14295, D8W71_15275, D8W71_24520, D8W71_26610, D8W71_26685; short-chain 2-methylacyl-CoA dehydrogenase: D8W71_11525.
- Links (S)-2-Methylbutanoyl-CoA and CoA. (S)-2-Methylbutanoyl-CoA + Enzyme N6-(dihydrolipoyl)lysine <=> CoA + [Dihydrolipoyllysine-residue (2-methylpropanoyl)transferase] S-(2-methylbutanoyl)dihydrolipoyllysine (R03174, EC 2.3.1.168). Catalysed by 2-oxoisovalerate dehydrogenase E2 component (dihydrolipoyl transacylase): D8W71_01370.
- (S,S)-Butane-2,3-diol <=> (S)-Acetoin. (S,S)-Butane-2,3-diol + NAD+ <=> (S)-Acetoin + NADH + H+ (R03707, EC 1.1.1.76). Catalysed by meso-butanediol dehydrogenase / (S,S)-butanediol dehydrogenase / diacetyl reductase: D8W71_00425.
- 5-Phosphoribosylamine <=> 5'-Phosphoribosylglycinamide. ATP + 5-Phosphoribosylamine + Glycine <=> ADP + Orthophosphate + 5'-Phosphoribosylglycinamide (R04144, EC 6.3.4.13). Catalysed by phosphoribosylamine---glycine ligase: purD (D8W71_09055).
- 5'-Phosphoribosylglycinamide <=> 5'-Phosphoribosyl-N-formylglycinamide. 10-Formyltetrahydrofolate + 5'-Phosphoribosylglycinamide <=> Tetrahydrofolate + 5'-Phosphoribosyl-N-formylglycinamide (R04325, EC 2.1.2.2). Catalysed by phosphoribosylglycinamide formyltransferase 1: D8W71_02185, D8W71_10545.
- 5'-Phosphoribosyl-N-formylglycinamide <=> 2-(Formamido)-N1-(5'-phosphoribosyl)acetamidine. ATP + 5'-Phosphoribosyl-N-formylglycinamide + L-Glutamine + H2O <=> ADP + Orthophosphate + 2-(Formamido)-N1-(5'-phosphoribosyl)acetamidine + L-Glutamate (R04463, EC 6.3.5.3). Catalysed by phosphoribosylformylglycinamidine synthase subunit PurS: purS (D8W71_09330); phosphoribosylformylglycinamidine synthase subunit PurQ / glutaminase: purQ; phosphoribosylformylglycinamidine synthase subunit PurL: purL (D8W71_09375).
- 2-(Formamido)-N1-(5'-phosphoribosyl)acetamidine <=> Aminoimidazole ribotide. ATP + 2-(Formamido)-N1-(5'-phosphoribosyl)acetamidine <=> ADP + Orthophosphate + Aminoimidazole ribotide (R04208, EC 6.3.3.1). Catalysed by phosphoribosylformylglycinamidine cyclo-ligase: D8W71_09420.
- Aminoimidazole ribotide <=> 5-Carboxyamino-1-(5-phospho-D-ribosyl)imidazole. ATP + Aminoimidazole ribotide + HCO3- <=> ADP + Orthophosphate + 5-Carboxyamino-1-(5-phospho-D-ribosyl)imidazole (R07404, EC 6.3.4.18). Catalysed by 5-(carboxyamino)imidazole ribonucleotide synthase: D8W71_13860.
- 5-Carboxyamino-1-(5-phospho-D-ribosyl)imidazole <=> 1-(5-Phospho-D-ribosyl)-5-amino-4-imidazolecarboxylate (R07405, EC 5.4.99.18). Catalysed by 5-(carboxyamino)imidazole ribonucleotide mutase: purE (D8W71_13865).
- 1-(5-Phospho-D-ribosyl)-5-amino-4-imidazolecarboxylate <=> 1-(5'-Phosphoribosyl)-5-amino-4-(N-succinocarboxamide)-imidazole. ATP + 1-(5-Phospho-D-ribosyl)-5-amino-4-imidazolecarboxylate + L-Aspartate <=> ADP + Orthophosphate + 1-(5'-Phosphoribosyl)-5-amino-4-(N-succinocarboxamide)-imidazole (R04591, EC 6.3.2.6). Catalysed by phosphoribosylaminoimidazole-succinocarboxamide synthase: D8W71_09285.
- 1-(5'-Phosphoribosyl)-5-amino-4-(N-succinocarboxamide)-imidazole <=> 1-(5'-Phosphoribosyl)-5-amino-4-imidazolecarboxamide. 1-(5'-Phosphoribosyl)-5-amino-4-(N-succinocarboxamide)-imidazole <=> Fumarate + 1-(5'-Phosphoribosyl)-5-amino-4-imidazolecarboxamide (R04559, EC 4.3.2.2). Catalysed by adenylosuccinate lyase: D8W71_09090.
- 1-(5'-Phosphoribosyl)-5-amino-4-imidazolecarboxamide <=> 1-(5'-Phosphoribosyl)-5-formamido-4-imidazolecarboxamide. 10-Formyltetrahydrofolate + 1-(5'-Phosphoribosyl)-5-amino-4-imidazolecarboxamide <=> Tetrahydrofolate + 1-(5'-Phosphoribosyl)-5-formamido-4-imidazolecarboxamide (R04560, EC 2.1.2.3). Catalysed by phosphoribosylaminoimidazolecarboxamide formyltransferase / IMP cyclohydrolase: purH.
- 5'-Phosphoribosylglycinamide <=> 5'-Phosphoribosyl-N-formylglycinamide. Formate + ATP + 5'-Phosphoribosylglycinamide <=> ADP + Orthophosphate + 5'-Phosphoribosyl-N-formylglycinamide (R06974, EC 6.3.1.21). Catalysed by phosphoribosylglycinamide formyltransferase 2: D8W71_26325.
- (2S,3S)-3-Hydroxy-2-methylbutanoyl-CoA <=> 2-Methylacetoacetyl-CoA. (2S,3S)-3-Hydroxy-2-methylbutanoyl-CoA + NAD+ <=> 2-Methylacetoacetyl-CoA + NADH + H+ (R04203, EC 1.1.1.35). Catalysed by 3-hydroxyacyl-CoA dehydrogenase / enoyl-CoA hydratase / 3-hydroxybutyryl-CoA epimerase: D8W71_01025.
- (2S,3S)-3-Hydroxy-2-methylbutanoyl-CoA <=> 2-Methylbut-2-enoyl-CoA. (2S,3S)-3-Hydroxy-2-methylbutanoyl-CoA <=> 2-Methylbut-2-enoyl-CoA + H2O (R04204, EC 4.2.1.17). Catalysed by enoyl-CoA hydratase: D8W71_14555; 3-hydroxyacyl-CoA dehydrogenase / enoyl-CoA hydratase / 3-hydroxybutyryl-CoA epimerase: D8W71_01025.
- 2-Octaprenyl-6-methoxy-1,4-benzoquinone <=> 2-Octaprenyl-3-methyl-6-methoxy-1,4-benzoquinone. 2-Octaprenyl-6-methoxy-1,4-benzoquinone + S-Adenosyl-L-methionine <=> 2-Octaprenyl-3-methyl-6-methoxy-1,4-benzoquinone + S-Adenosyl-L-homocysteine (R04990). Catalysed by demethylmenaquinone methyltransferase / 2-methoxy-6-polyprenyl-1,4-benzoquinol methylase: D8W71_24910.
- Chlorophyllide <=> Protochlorophyllide. Chlorophyllide + NADP+ <=> Protochlorophyllide + NADPH + H+ (R03845, EC 1.3.1.33). Catalysed by protochlorophyllide reductase: D8W71_24180.
- Divinyl chlorophyllide a <=> Divinylprotochlorophyllide. Divinyl chlorophyllide a + NADP+ <=> Divinylprotochlorophyllide + NADPH + H+ (R06286, EC 1.3.1.33). Catalysed by protochlorophyllide reductase: D8W71_24180.
- dTDP-6-deoxy-beta-L-talose <=> dTDP-L-rhamnose (R10279, EC 5.1.3.25). Catalysed by dTDP-L-rhamnose 4-epimerase: D8W71_06045.
- meso-2,3-Butanediol <=> (S)-Acetoin. meso-2,3-Butanediol + NAD+ <=> (S)-Acetoin + NADH + H+ (R10504, EC 1.1.1.-). Catalysed by (R,R)-butanediol dehydrogenase / meso-butanediol dehydrogenase / diacetyl reductase: D8W71_00430, D8W71_21805.
- meso-2,3-Butanediol <=> (R)-Acetoin. meso-2,3-Butanediol + NAD+ <=> (R)-Acetoin + NADH + H+ (R10505, EC 1.1.1.-). Catalysed by meso-butanediol dehydrogenase / (S,S)-butanediol dehydrogenase / diacetyl reductase: D8W71_00425.
- Very-long-chain acyl-CoA <=> Very-long-chain alpha-carboxyacyl-CoA. ATP + Very-long-chain acyl-CoA + HCO3- <=> ADP + Orthophosphate + Very-long-chain alpha-carboxyacyl-CoA (R13256, EC 6.4.1.-). Catalysed by acetyl-CoA/propionyl-CoA/long-chain acyl-CoA carboxylase, biotin carboxylase, biotin carboxyl carrier protein: D8W71_01540, D8W71_13765; long-chain acyl-CoA carboxylase carboxyl transferase subunit: D8W71_02530; propionyl-CoA/long-chain acyl-CoA carboxylase carboxyl transferase subunit: D8W71_13830; acyl-CoA carboxylase epsilon subunit: D8W71_13825.
- Bilirubin <=> Biliverdin. Bilirubin + Oxidised coenzyme F420-(gamma-Glu)n <=> Biliverdin + Reduced coenzyme F420-(gamma-Glu)n (R12481, EC 1.3.98.-). Catalysed by F420H(2)-dependent biliverdin reductase: D8W71_17120.
- Links Long-chain (3R)-3-hydroxyacyl-[acyl-carrier protein] and Long-chain trans-2-enoyl-[acyl-carrier protein]. Long-chain (3R)-3-hydroxyacyl-[acyl-carrier protein] <=> Long-chain trans-2-enoyl-[acyl-carrier protein] + H2O (R13260, EC 4.2.1.-). Catalysed by meromycolic acid (3R)-3-hydroxyacyl-[acyl-carrier protein] dehydratase HadA: D8W71_24865; meromycolic acid (3R)-3-hydroxyacyl-[acyl-carrier protein] dehydratase HadB: hadB; meromycolic acid (3R)-3-hydroxyacyl-[acyl-carrier protein] dehydratase HadAB: hadB.
- Links Very-long-chain (3R)-3-hydroxyacyl-[acyl-carrier protein] and Very-long-chain 3-oxoacyl-[acyl-carrier protein]. Very-long-chain (3R)-3-hydroxyacyl-[acyl-carrier protein] + NADP+ <=> Very-long-chain 3-oxoacyl-[acyl-carrier protein] + NADPH + H+ (R13263, EC 1.1.1.-). Catalysed by meromycolic acid 3-oxoacyl-[acyl-carrier protein] reductase: D8W71_16775.
- Links Very-long-chain (3R)-3-hydroxyacyl-[acyl-carrier protein] and Very-long-chain trans-2-enoyl-[acyl-carrier protein]. Very-long-chain (3R)-3-hydroxyacyl-[acyl-carrier protein] <=> Very-long-chain trans-2-enoyl-[acyl-carrier protein] + H2O (R13264, EC 4.2.1.-). Catalysed by meromycolic acid (3R)-3-hydroxyacyl-[acyl-carrier protein] dehydratase HadA: D8W71_24865; meromycolic acid (3R)-3-hydroxyacyl-[acyl-carrier protein] dehydratase HadB: hadB; meromycolic acid (3R)-3-hydroxyacyl-[acyl-carrier protein] dehydratase HadAB: hadB.
- Links Very-long-chain acyl-[acyl-carrier protein] and Very-long-chain trans-2-enoyl-[acyl-carrier protein]. Very-long-chain acyl-[acyl-carrier protein] + NAD+ <=> Very-long-chain trans-2-enoyl-[acyl-carrier protein] + NADH + H+ (R13265, EC 1.3.1.118). Catalysed by meromycolic acid enoyl-[acyl-carrier protein] reductase: fabI.
- Meromycolic acid <=> Meromycoloyl-[acp Pks13]. ATP + Meromycolic acid + Acyl-carrier protein <=> AMP + Diphosphate + Meromycoloyl-[acp Pks13] (R13274, EC 6.2.1.-). Catalysed by fatty acyl-AMP ligase FadD32: D8W71_02540.
- Trehalose mycolic-beta-ketoester <=> Trehalose monomycolate. Trehalose monomycolate + NADP+ <=> Trehalose mycolic-beta-ketoester + NADPH + H+ (R13276). Catalysed by mycolic acid reductase: D8W71_20240.
- Trehalose monomycolate <=> Trehalose dimycolate + alpha,alpha-Trehalose. 2 Trehalose monomycolate <=> alpha,alpha-Trehalose + Trehalose dimycolate (R13277, EC 2.3.1.122). Catalysed by diacylglycerol O-acyltransferase / trehalose O-mycolyltransferase / mycolyltransferase Ag85: D8W71_02565, D8W71_02570, D8W71_18355.
- UDP-glucose <=> D-Glucose 1-phosphate. UTP + D-Glucose 1-phosphate <=> Diphosphate + UDP-glucose (R00289, EC 2.7.7.9). Catalysed by UTP--glucose-1-phosphate uridylyltransferase: D8W71_10825.
- UDP-glucose <=> Amylose. UDP-glucose + Amylose <=> UDP + Amylose (R00292, EC 2.4.1.11). Catalysed by glycogen synthase: D8W71_14580.
- D-Fructose <=> D-Fructose 6-phosphate. ATP + D-Fructose <=> ADP + D-Fructose 6-phosphate (R00760, EC 2.7.1.4). Catalysed by fructokinase: D8W71_09975.
- Sucrose <=> D-Fructose. Sucrose + H2O <=> D-Fructose + D-Glucose (R00801, EC 3.2.1.20). Catalysed by alpha-glucosidase: D8W71_20125.
- UDP-glucose <=> alpha,alpha'-Trehalose 6-phosphate. UDP-glucose + alpha-D-Glucose 6-phosphate <=> UDP + alpha,alpha'-Trehalose 6-phosphate (R02737, EC 2.4.1.15). Catalysed by trehalose 6-phosphate synthase: D8W71_07620.
- (S)-3-Methyl-2-oxopentanoic acid + Enzyme N6-(lipoyl)lysine <=> [Dihydrolipoyllysine-residue (2-methylpropanoyl)transferase] S-(2-methylbutanoyl)dihydrolipoyllysine + CO2 (R04225, EC 1.2.4.4). Catalysed by 2-oxoisovalerate dehydrogenase E1 component subunit alpha: pdhA (D8W71_01380); 2-oxoisovalerate dehydrogenase E1 component subunit beta: D8W71_01375; 2-oxoisovalerate dehydrogenase E1 component: D8W71_08755.
- Prephytoene diphosphate <=> all-trans-Phytoene + Diphosphate (R07270, EC 2.5.1.32). Catalysed by 15-cis-phytoene synthase: D8W71_18825.
- Enzyme N6-(dihydrolipoyl)lysine + NAD+ <=> Enzyme N6-(lipoyl)lysine + NADH + H+ (R07618, EC 1.8.1.4). Catalysed by dihydrolipoyl dehydrogenase: lpdA.
- Long-chain acyl-[acyl-carrier protein] + NAD+ <=> Long-chain trans-2-enoyl-[acyl-carrier protein] + NADH + H+ (R13261, EC 1.3.1.118). Catalysed by meromycolic acid enoyl-[acyl-carrier protein] reductase: fabI.

## Other genes on the map
- D8W71_07495: nitric oxide synthase oxygenase [K00491; EC 1.14.14.47]
- D8W71_09130: L-lysine 6-monooxygenase [K10531; EC 1.14.13.195, 1.14.13.196]
- D8W71_03360: ketoacyl-ACP synthase III [K11608; EC 2.3.1.301]
- D8W71_02535: acyltransferase domain-containing protein [K12437]

## Modules complete in this genome
- Valine/isoleucine biosynthesis, pyruvate => valine / 2-oxobutanoate => isoleucine (M00019)
- Shikimate pathway, phosphoenolpyruvate + erythrose-4P => chorismate (M00022)
- C10-C20 isoprenoid biosynthesis, bacteria (M00364)
- C10-C20 isoprenoid biosynthesis, archaea (M00365)
- Histidine biosynthesis, PRPP => histidine (M00026)
- Threonine biosynthesis, aspartate => homoserine => threonine (M00018)
- C5 isoprenoid biosynthesis, non-mevalonate pathway (M00096)
- Lycopene biosynthesis, geranylgeranyl-PP => lycopene (M00097)
- Leucine biosynthesis, 2-oxoisovalerate => 2-oxoisocaproate (M00432)
- Siroheme biosynthesis, glutamyl-tRNA => siroheme (M00846)

## Related pathways
- Glycolysis / Gluconeogenesis; Citrate cycle (TCA cycle); Pentose phosphate pathway; Ascorbate and aldarate metabolism; Ubiquinone and other terpenoid-quinone biosynthesis; Arginine biosynthesis; Purine metabolism; Alanine, aspartate and glutamate metabolism; Glycine, serine and threonine metabolism; Monobactam biosynthesis; Cysteine and methionine metabolism; Valine, leucine and isoleucine degradation; Valine, leucine and isoleucine biosynthesis; Lysine biosynthesis; Carbapenem biosynthesis; Histidine metabolism; Tryptophan metabolism; Phenylalanine, tyrosine and tryptophan biosynthesis; Novobiocin biosynthesis; Phenazine biosynthesis; Cyanoamino acid metabolism; Starch and sucrose metabolism; Streptomycin biosynthesis; Polyketide sugar unit biosynthesis; Acarbose and validamycin biosynthesis; Glycerophospholipid metabolism; alpha-Linolenic acid metabolism; Glyoxylate and dicarboxylate metabolism; Butanoate metabolism; Riboflavin metabolism; Pantothenate and CoA biosynthesis; Porphyrin metabolism; Terpenoid backbone biosynthesis; Carotenoid biosynthesis; Biosynthesis of various plant secondary metabolites; Biosynthesis of siderophore group nonribosomal peptides; Biosynthesis of enediyne antibiotics
